A KEGG organism pathway
Organism: Thermococcus celer (Prokaryotes > Archaea > Methanobacteriota > Thermococcus)
Genes are placed on KEGG's reference pathway by orthology. The organism may not use every step.
Only part of this genome's gene assignments is listed here.

## Reaction sequence 1
Step 1: UMP <=> UDP. ATP + UMP <=> ADP + UDP (R00158, EC 2.7.4.22). Catalysed by uridylate kinase: A3L02_04445.
Step 2: UDP <=> UTP. ATP + UDP <=> ADP + UTP (R00156, EC 2.7.4.6). Catalysed by nucleoside-diphosphate kinase: A3L02_03300.
Step 3: UTP => CTP. ATP + UTP + Ammonia <=> ADP + Orthophosphate + CTP (R00571, EC 6.3.4.2). Catalysed by CTP synthase: pyrG (A3L02_09620). Alternatively: ATP + UTP + L-Glutamine + H2O <=> ADP + Orthophosphate + CTP + L-Glutamate (R00573, EC 6.3.4.2). Catalysed by CTP synthase: pyrG.
Step 4: CTP <=> CDP. ATP + CDP <=> ADP + CTP (R00570, EC 2.7.4.6). Catalysed by nucleoside-diphosphate kinase: A3L02_03300.

## Reaction sequence 2
Step 1: IMP => N6-(1,2-Dicarboxyethyl)-AMP. GTP + IMP + L-Aspartate <=> GDP + Orthophosphate + N6-(1,2-Dicarboxyethyl)-AMP (R01135, EC 6.3.4.4). Catalysed by adenylosuccinate synthase: A3L02_03065.
Step 2: N6-(1,2-Dicarboxyethyl)-AMP => AMP. N6-(1,2-Dicarboxyethyl)-AMP <=> Fumarate + AMP (R01083, EC 4.3.2.2). Catalysed by adenylosuccinate lyase: A3L02_03150.
Step 3: AMP <=> ADP. ATP + AMP <=> 2 ADP (R00127, EC 2.7.4.3). Catalysed by adenylate kinase: A3L02_00775, A3L02_08470, A3L02_09940; adenylate kinase: A3L02_02225.
Step 4: ADP <=> ATP. ATP + NDP <=> ADP + Nucleoside triphosphate (R00331, EC 2.7.4.6). Catalysed by nucleoside-diphosphate kinase: A3L02_03300.

## Reaction sequence 3
Step 1: ADP => dADP. dADP + Thioredoxin disulfide + H2O <=> Thioredoxin + ADP (R02017, EC 1.17.4.1). Catalysed by ribonucleoside-diphosphate reductase alpha chain: A3L02_01915.
Step 2: dADP <=> dATP. ATP + dADP <=> ADP + dATP (R01137, EC 2.7.4.6). Catalysed by nucleoside-diphosphate kinase: A3L02_03300.
Step 3: New starting compound: GDP => dGDP. dGDP + Thioredoxin disulfide + H2O <=> GDP + Thioredoxin (R02019, EC 1.17.4.1). Catalysed by ribonucleoside-diphosphate reductase alpha chain: A3L02_01915.
Step 4: dGDP <=> dGTP. ATP + dGDP <=> ADP + dGTP (R01857, EC 2.7.4.6). Catalysed by nucleoside-diphosphate kinase: A3L02_03300.
Step 5: New starting compound: CDP => dCDP. dCDP + Thioredoxin disulfide + H2O <=> Thioredoxin + CDP (R02024, EC 1.17.4.1). Catalysed by ribonucleoside-diphosphate reductase alpha chain: A3L02_01915.
Step 6: dCDP <=> dCTP. ATP + dCDP <=> ADP + dCTP (R02326, EC 2.7.4.6). Catalysed by nucleoside-diphosphate kinase: A3L02_03300.
Step 7: New starting compound: UDP <=> dUDP. dUDP + Thioredoxin disulfide + H2O <=> Thioredoxin + UDP (R02018, EC 1.17.4.1). Catalysed by ribonucleoside-diphosphate reductase alpha chain: A3L02_01915.
Step 8: dUDP <=> dUTP. ATP + dUDP <=> ADP + dUTP (R02331, EC 2.7.4.6). Catalysed by nucleoside-diphosphate kinase: A3L02_03300.

## Reaction sequence 4 (genes listed for only part of it)
Step 1: UDP <=> dUDP. Reaction R02018 (A3L02_01915), as in step 7 of reaction sequence 3.
Step 2: dUDP <=> dUTP. Reaction R02331 (A3L02_03300), as in step 8 of reaction sequence 3.
Step 3: dUTP => dUMP. Reaction R02100.
Step 4: dUMP => dTMP. 5,10-Methylenetetrahydrofolate + dUMP + NADPH + H+ <=> Tetrahydrofolate + dTMP + NADP+ (R06613, EC 2.1.1.148). Catalysed by thymidylate synthase (FAD): A3L02_09175.
Step 5: dTMP => dTDP. ATP + dTMP <=> ADP + dTDP (R02094, EC 2.7.4.9). Catalysed by dTMP kinase: A3L02_09700.
Step 6: dTDP <=> dTTP. ATP + dTDP <=> ADP + dTTP (R02093, EC 2.7.4.6). Catalysed by nucleoside-diphosphate kinase: A3L02_03300.

## Reaction sequence 5 (genes listed for only part of it)
Step 1: IMP => Xanthosine 5'-phosphate. IMP + NAD+ + H2O <=> Xanthosine 5'-phosphate + NADH + H+ (R01130, EC 1.1.1.205). Catalysed by IMP dehydrogenase: A3L02_01325.
Step 2: Xanthosine 5'-phosphate => GMP. ATP + Xanthosine 5'-phosphate + Ammonia <=> AMP + Diphosphate + GMP (R01230, EC 6.3.5.2). Catalysed by GMP synthase (glutamine-hydrolysing): A3L02_01520, A3L02_01530. Alternatively: ATP + Xanthosine 5'-phosphate + L-Glutamine + H2O <=> AMP + Diphosphate + GMP + L-Glutamate (R01231, EC 6.3.5.2). Catalysed by GMP synthase (glutamine-hydrolysing): A3L02_01520, A3L02_01530.
Step 3: GMP <=> GDP. Reaction R00332.
Step 4: GDP <=> GTP. ATP + GDP <=> ADP + GTP (R00330, EC 2.7.4.6). Catalysed by nucleoside-diphosphate kinase: A3L02_03300.

## Further reactions
- IMP => Inosine. IMP + H2O <=> Inosine + Orthophosphate (R01126, EC 3.1.3.5). Catalysed by 5'/3'-nucleotidase: A3L02_02060.
- AMP => Adenosine. AMP + H2O <=> Adenosine + Orthophosphate (R00183, EC 3.1.3.5). Catalysed by 5'/3'-nucleotidase: A3L02_02060.
- GMP => Guanosine. GMP + H2O <=> Guanosine + Orthophosphate (R01227, EC 3.1.3.5). Catalysed by 5'/3'-nucleotidase: A3L02_02060.
- Guanosine <=> Guanine. Guanosine + Orthophosphate <=> Guanine + alpha-D-Ribose 1-phosphate (R02147, EC 2.4.2.15). Catalysed by guanosine phosphorylase: A3L02_00285.
- AMP => Adenine. AMP + Orthophosphate <=> Adenine + D-Ribose 1,5-bisphosphate (R10836, EC 2.4.2.57). Catalysed by AMP phosphorylase: A3L02_05060.
- dGMP => Deoxyguanosine. dGMP + H2O <=> Deoxyguanosine + Orthophosphate (R01968, EC 3.1.3.5). Catalysed by 5'/3'-nucleotidase: A3L02_02060.
- Uracil => UMP. UMP + Diphosphate <=> Uracil + 5-Phospho-alpha-D-ribose 1-diphosphate (R00966, EC 2.4.2.9). Catalysed by uracil phosphoribosyltransferase: A3L02_00335.
- UMP => Uridine. UMP + H2O <=> Uridine + Orthophosphate (R00963, EC 3.1.3.5). Catalysed by 5'/3'-nucleotidase: A3L02_02060.
- UMP => Uracil. UMP + Orthophosphate <=> Uracil + D-Ribose 1,5-bisphosphate (R10838, EC 2.4.2.57). Catalysed by AMP phosphorylase: A3L02_05060.
- Uridine <=> Uracil. Uridine + Orthophosphate <=> Uracil + alpha-D-Ribose 1-phosphate (R01876, EC 2.4.2.3). Catalysed by uridine phosphorylase: A3L02_00110.
- CMP => Cytidine. CMP + H2O <=> Cytidine + Orthophosphate (R00511, EC 3.1.3.5). Catalysed by 5'/3'-nucleotidase: A3L02_02060.
- Cytidine => CMP. ATP + Cytidine <=> ADP + CMP (R00513, EC 2.7.1.213). Catalysed by cytidine kinase: A3L02_07180.
- CMP <=> CDP. ATP + CMP <=> ADP + CDP (R00512, EC 2.7.4.25). Catalysed by CMP/dCMP kinase: A3L02_00760.
- CMP => Cytosine. CMP + Orthophosphate <=> Cytosine + D-Ribose 1,5-bisphosphate (R10837, EC 2.4.2.57). Catalysed by AMP phosphorylase: A3L02_05060.
- dCMP => dUMP. dCMP + H2O <=> dUMP + Ammonia (R01663, EC 3.5.4.12). Catalysed by dCMP deaminase: A3L02_05770.
- dUMP => dUDP. ATP + dUMP <=> ADP + dUDP (R02098, EC 2.7.4.9). Catalysed by dTMP kinase: A3L02_09700.
- dUMP => Deoxyuridine. dUMP + H2O <=> Deoxyuridine + Orthophosphate (R02102, EC 3.1.3.5). Catalysed by 5'/3'-nucleotidase: A3L02_02060.
- Deoxyuridine => dUMP. ATP + Deoxyuridine <=> ADP + dUMP (R02099, EC 2.7.1.21). Catalysed by thymidine kinase: A3L02_05625.
- dCMP => Deoxycytidine. dCMP + H2O <=> Deoxycytidine + Orthophosphate (R01664, EC 3.1.3.5). Catalysed by 5'/3'-nucleotidase: A3L02_02060.
- dCMP <=> dCDP. ATP + dCMP <=> ADP + dCDP (R01665, EC 2.7.4.25). Catalysed by CMP/dCMP kinase: A3L02_00760.
- dCTP => dUTP. dCTP + H2O <=> dUTP + Ammonia (R02325, EC 3.5.4.13). Catalysed by dCTP deaminase: A3L02_09645.
- dTMP => Thymidine. dTMP + H2O <=> Thymidine + Orthophosphate (R01569, EC 3.1.3.5). Catalysed by 5'/3'-nucleotidase: A3L02_02060.
- Thymidine => dTMP. ATP + Thymidine <=> ADP + dTMP (R01567, EC 2.7.1.21). Catalysed by thymidine kinase: A3L02_05625.
- Xanthosine 5'-phosphate => Xanthosine. Xanthosine 5'-phosphate + H2O <=> Xanthosine + Orthophosphate (R02719, EC 3.1.3.5). Catalysed by 5'/3'-nucleotidase: A3L02_02060.
- ATP => ADP. ATP + H2O <=> ADP + Orthophosphate (R00086, EC 3.6.1.15). Catalysed by nucleoside-triphosphatase: A3L02_03170.
- ATP => dATP. ATP + Formate <=> dATP + CO2 + H2O (R11634, EC 1.1.98.6). Catalysed by ribonucleoside-triphosphate reductase (formate): A3L02_04000.
- GTP => dGTP. GTP + Formate <=> dGTP + CO2 + H2O (R11633, EC 1.1.98.6). Catalysed by ribonucleoside-triphosphate reductase (formate): A3L02_04000.
- UTP => dUTP. UTP + Formate <=> dUTP + CO2 + H2O (R11635, EC 1.1.98.6). Catalysed by ribonucleoside-triphosphate reductase (formate): A3L02_04000.
- CTP => dCTP. CTP + Formate <=> dCTP + CO2 + H2O (R11636, EC 1.1.98.6). Catalysed by ribonucleoside-triphosphate reductase (formate): A3L02_04000.
- XTP => Xanthosine 5'-phosphate. XTP + H2O <=> Xanthosine 5'-phosphate + Diphosphate (R02720, EC 3.6.1.66). Catalysed by XTP/dITP diphosphohydrolase: A3L02_07905.
- dIDP <=> dITP. ATP + dIDP <=> ADP + dITP (R03530, EC 2.7.4.6). Catalysed by nucleoside-diphosphate kinase: A3L02_03300.
- dITP => 2'-Deoxyinosine 5'-phosphate. dITP + H2O <=> 2'-Deoxyinosine 5'-phosphate + Diphosphate (R03531, EC 3.6.1.66). Catalysed by XTP/dITP diphosphohydrolase: A3L02_07905.
- 2'-Deoxyinosine 5'-phosphate => Deoxyinosine. 2'-Deoxyinosine 5'-phosphate + H2O <=> Deoxyinosine + Orthophosphate (R12958, EC 3.1.3.5). Catalysed by 5'/3'-nucleotidase: A3L02_02060.
- IDP <=> ITP. ATP + IDP <=> ADP + ITP (R00722, EC 2.7.4.6). Catalysed by nucleoside-diphosphate kinase: A3L02_03300.
- dAMP <=> dADP. ATP + dAMP <=> ADP + dADP (R01547, EC 2.7.4.3). Catalysed by adenylate kinase: A3L02_00775, A3L02_08470, A3L02_09940; adenylate kinase: A3L02_02225.
- dAMP => Deoxyadenosine. dAMP + H2O <=> Deoxyadenosine + Orthophosphate (R02088, EC 3.1.3.5). Catalysed by 5'/3'-nucleotidase: A3L02_02060.

Name of this pathway: Nucleotide metabolism - Thermococcus celer
KEGG pathway tce01232
Class: Pathway map

## Modules complete in this genome
- Adenine ribonucleotide biosynthesis, IMP => ADP,ATP (M00049)
- Pyrimidine ribonucleotide biosynthesis, UMP => UDP/UTP,CDP/CTP (M00052)
